One subsystem of Lactobacillus equicursoris DSM 19284 = JCM 14600 = CIP 110162 (Tjmoutinho/Lactobacillus), a genome-scale metabolic model of Lactobacillus equicursoris DSM 19284 = JCM 14600 = CIP 110162: 10 reactions and 9 genes.
The model file names no subsystems; reactions are grouped by the subsystem or pathway that their identifiers have in BiGG, VMH, KEGG or MetaCyc, so a group may be only a fragment of its pathway.

- H2O + NADP + 4-Oxobutanoate => NADPH + Succinate + 2 H+ in the cytosol. Succinate-semialdehyde:NADP+ oxidoreductase (EC 1.2.1.16, 1.2.1.79), encoded by 1293597_._4_._peg_._1124.
- H2O + N-Acetyl-L-aspartate <=> Acetate + L-Aspartate in the cytosol. N-Acetyl-L-aspartate amidohydrolase (EC 3.5.1.15), encoded by 1293597_._4_._peg_._1975.
- H2O + ATP + L-Aspartate + L-Glutamine => PPi + AMP + L-Glutamate + 2 H+ + L-Asparagine in the cytosol. L-aspartate:L-glutamine amido-ligase (AMP-forming) (EC 6.3.5.4), encoded by 1293597_._4_._peg_._599.
- ATP + NH3 + L-Glutamate => ADP + Phosphate + L-Glutamine + H+ in the cytosol. L-Glutamate:ammonia ligase (ADP-forming) (EC 6.3.1.2), encoded by 1293597_._4_._peg_._470.
- ATP + NH3 + L-Aspartate => PPi + AMP + 2 H+ + L-Asparagine in the cytosol. L-Aspartate:ammonia ligase (AMP-forming) (EC 6.3.1.1, 6.3.5.4), encoded by 1293597_._4_._peg_._1338.
- ATP + L-Aspartate + Citrulline <=> PPi + AMP + 2 H+ + L-Argininosuccinate in the cytosol. L-Citrulline:L-aspartate ligase (AMP-forming) (EC 6.3.4.5), encoded by 1293597_._4_._peg_._1487.
- L-Argininosuccinate <=> L-Arginine + Fumarate in the cytosol. 2-(Nomega-L-arginino)succinate arginine-lyase (fumarate-forming) (EC 4.3.2.1), encoded by 1293597_._4_._peg_._1486.
- L-Aspartate <=> NH3 + Fumarate in the cytosol. L-Aspartate ammonia-lyase (EC 3.5.1.38, 4.3.1.1), encoded by 1293597_._4_._peg_._1932.
- H2O + NAD + 4-Oxobutanoate => NADH + Succinate + 2 H+ in the cytosol. Succinate-semialdehyde:NAD+ oxidoreductase (EC 1.2.1.16, 1.2.1.24), encoded by 1293597_._4_._peg_._1124.
- H2O + 2 ATP + CO2 + NH3 <=> 2 ADP + Phosphate + 3 H+ + Carbamoylphosphate in the cytosol. Carbon-dioxide:ammonia ligase (ADP-forming,carbamate-phosphorylating) (EC 6.3.4.16, 6.3.4.16-), encoded by 1293597_._4_._peg_._995.

Genes: 1293597_._4_._peg_._1124, 1293597_._4_._peg_._599, 1293597_._4_._peg_._1486, 1293597_._4_._peg_._1975, 1293597_._4_._peg_._1338, 1293597_._4_._peg_._470, 1293597_._4_._peg_._995, 1293597_._4_._peg_._1487, 1293597_._4_._peg_._1932

Subsystem: Alanine, aspartate and glutamate metabolism